Lactobacillus plantarum strain 1 (Tjmoutinho/Lactobacillus): Reactions with no subsystem (part 1 of 2)
Organism: Lactiplantibacillus plantarum
287 reactions and 246 genes.

reaction | equation | compartment | EC | gene rule | PMID
rxn00390_c: N-Acyl-L-aspartate amidohydrolase | H2O + N-Acyl-L-aspartate ⇌ L-Aspartate + Carboxylic acid | cytosol | 3.5.1.15 | 1590_._240_._peg_._525 | -
rxn12637_c: aminopeptidase | H2O + gly-asp-L ⇌ Glycine + L-Aspartate | cytosol | 3.4.13.18 | 1590_._240_._peg_._233 or 1590_._240_._peg_._954 | -
rxn12846_c: Gly-Phe aminopeptidase | H2O + Gly-Phe ⇌ Glycine + L-Phenylalanine | cytosol | 3.4.11.2 | 1590_._240_._peg_._233 or 1590_._240_._peg_._954 | -
rxn12641_c: aminopeptidase | H2O + L-alanylglycine ⇌ Glycine + L-Alanine | cytosol | 3.4.13.18 | 1590_._240_._peg_._233 or 1590_._240_._peg_._954 | -
rxn12847_c: Gly-Try aminopeptidase | H2O + Gly-Tyr ⇌ Glycine + L-Tyrosine | cytosol | 3.4.11.2 | 1590_._240_._peg_._233 or 1590_._240_._peg_._954 | -
rxn12646_c: aminopeptidase | H2O + Gly-Gln ⇌ Glycine + L-Glutamine | cytosol | 3.4.13.18 | 1590_._240_._peg_._233 or 1590_._240_._peg_._954 | -
rxn12844_c: Gly-Cys aminopeptidase | H2O + Gly-Cys ⇌ Glycine + L-Cysteine | cytosol | 3.4.11.2 | 1590_._240_._peg_._233 or 1590_._240_._peg_._954 | -
rxn12634_c: methionyl aminopeptidase | H2O + gly-glu-L ⇌ L-Glutamate + Glycine | cytosol | - | 1590_._240_._peg_._233 or 1590_._240_._peg_._954 | -
rxn01210_c: 10-Formyltetrahydrofolate:L-glutamate ligase (ADP-forming) | ATP + L-Glutamate + 10-Formyltetrahydrofolate → ADP + Phosphate + H+ + 10-Formyl-THF-L-glutamate | cytosol | 6.3.2.12, 6.3.2.17 | (1590_._240_._peg_._1382 or 1590_._240_._peg_._3040) and (1590_._240_._peg_._1382 or 1590_._240_._peg_._3040) | -
rxn12640_c: methionyl aminopeptidase | H2O + ala-L-glu-L ⇌ L-Glutamate + L-Alanine | cytosol | - | 1590_._240_._peg_._233 or 1590_._240_._peg_._954 | -
rxn02339_c: 4-Hydroxy-L-glutamate:2-oxoglutarate aminotransferase | 2-Oxoglutarate + 4-Hydroxy-L-glutamate ⇌ L-Glutamate + 4-Hydroxy-2-oxoglutarate | cytosol | 2.6.1.23 | 1590_._240_._peg_._1086 or 1590_._240_._peg_._1088 or 1590_._240_._peg_._2814 or 1590_._240_._peg_._3121 or 1590_._240_._peg_._474 or 1590_._240_._peg_._475 or 1590_._240_._peg_._695 | -
rxn00181_c: ATP:L-glutamate 1-phosphotransferase | ATP + L-Glutamate + H+ ⇌ ADP + L-Glutamyl 1-phosphate | cytosol | 2.7.2.13 | 1590_._240_._peg_._769 | -
bio1: GramPositiveBiomass auto biomass | 41.2914 ATP + 0.00793966 NAD + 0.00793966 NADP + 0.00793966 CoA + 0.00793966 FAD + 0.00793966 Pyridoxal phosphate + 0.00793966 S-Adenosyl-L-methionine + 0.261005 L-Glutamate + 0.00793966 Heme + 0.00793966 Mn2+ + 0.409331 Glycine + 0.00793966 Zn2+ + 0.267561 L-Alanine + 0.0424026 GTP + 0.323695 L-Lysine + 0.148326 L-Aspartate + 0.00793966 GSH + 0.00793966 Sulfate + 0.193398 L-Arginine + 0.0261242 CTP + 0.261005 L-Glutamine + 0.216753 L-Serine + 0.00793966 TPP + 0.00793966 Cu2+ + 0.113498 L-Methionine + 0.0282247 UTP + 0.00793966 Ca2+ + 0.0544956 L-Tryptophan + 0.176189 L-Phenylalanine + 41.257 H+ + 0.11104 L-Tyrosine + 0.056954 L-Cysteine + 0.00793966 Tetrahydrofolate + 0.00793966 Cl- + 0.34746 L-Leucine + 0.0149452 dATP + 0.00793966 Putrescine + 0.0819482 L-Histidine + 0.161028 L-Proline + 0.148326 L-Asparagine + 0.00793966 Co2+ + 0.307716 L-Valine + 0.186842 L-Threonine + 0.00793966 Calomide + 0.00793966 10-Formyltetrahydrofolate + 0.00793966 K+ + 0.00793966 Riboflavin + 0.0119298 dGTP + 0.00793966 Mg + 0.00793966 Spermidine + 0.270429 L-Isoleucine + 0.00793966 5-Methyltetrahydrofolate + 0.0119298 dCTP + 0.0149452 TTP + 0.00793966 Siroheme + 0.00180606 Bactoprenyl diphosphate + 0.00793966 Fe2+ + 0.00793966 fe3 + 0.00180606 tcam + 0.00793966 ACP + 0.00793966 2-Demethylmenaquinone 8 + 0.00793966 Menaquinone 8 + 0.00858713 phosphatidylethanolamine dioctadecanoyl + 0.00858713 Phosphatidylglycerol dioctadecanoyl + 0.00793966 Ubiquinone-8 + 0.00180606 Peptidoglycan polymer (n subunits) + 0.00180606 glycerol teichoic acid (n=45), linked, unsubstituted + 0.00180606 glycerol teichoic acid (n=45), linked, D-ala substituted + 0.00180606 glycerol teichoic acid (n=45), linked, glucose substituted + 0.00858713 Diisoheptadecanoylphosphatidylethanolamine + 0.00858713 Dianteisoheptadecanoylphosphatidylethanolamine + 0.00858713 Diisoheptadecanoylphosphatidylglycerol + 0.00858713 Dianteisoheptadecanoylphosphatidylglycerol + 0.00180606 Stearoyllipoteichoic acid (n=24), linked, unsubstituted + 0.00180606 Isoheptadecanoyllipoteichoic acid (n=24), linked, unsubstituted + 0.00180606 Anteisoheptadecanoyllipoteichoic acid (n=24), linked, unsubstituted + 0.00180606 Stearoyllipoteichoic acid (n=24), linked, glucose substituted + 0.00180606 Isoheptadecanoyllipoteichoic acid (n=24), linked, glucose substituted + 0.00180606 Anteisoheptadecanoyllipoteichoic acid (n=24), linked, glucose substituted + 0.00180606 Stearoyllipoteichoic acid (n=24), linked, N-acetyl-D-glucosamine + 0.00180606 Isoheptadecanoyllipoteichoic acid (n=24), linked, N-acetyl-D-glucosamine + 0.00180606 Anteisoheptadecanoyllipoteichoic acid (n=24), linked, N-acetyl-D-glucosamine + 0.00180606 Stearoyllipoteichoic acid (n=24), linked, D-alanine substituted + 0.00180606 Isoheptadecanoyllipoteichoic acid (n=24), linked, D-alanine substituted + 0.00180606 Anteisoheptadecanoyllipoteichoic acid (n=24), linked, D-alanine substituted + 0.00858713 Stearoylcardiolipin (B. subtilis) + 0.00858713 Isoheptadecanoylcardiolipin (B. subtilis) + 0.00858713 Anteisoheptadecanoylcardiolipin (B. subtilis) + Protein biosynthesis + DNA replication + RNA transcription → 45.354 H2O + 41.257 ADP + 41.2491 Phosphate + 0.184896 PPi + 0.00793966 Dimethylbenzimidazole + 0.00793966 Cobinamide + Biomass + 0.00793966 apo-ACP + 0.00722423 Peptidoglycan polymer (n-1 subunits) | cytosol | - | - | -
rxn10195_c: Teichoic acid (glucose substituted) export | Prenol-45n teichoic acid-glucose substituted + Peptidoglycan polymer (n-1 subunits) ⇌ H+ + Undecaprenylphosphate + glycerol teichoic acid (n=45), linked, glucose substituted | cytosol | 3.6.3.40 | 1590_._240_._peg_._311 and 1590_._240_._peg_._312 | -
rxn10194_c: Teichoic acid (unsubstituted) export | Prenol-45n teichoic acid + Peptidoglycan polymer (n-1 subunits) ⇌ H+ + Undecaprenylphosphate + glycerol teichoic acid (n=45), linked, unsubstituted | cytosol | 3.6.3.40 | 1590_._240_._peg_._311 and 1590_._240_._peg_._312 | -
rxn10196_c: Teichoic acid (D-alanine substituted) export | Prenol-45n teichoic acid-alanine substituted + Peptidoglycan polymer (n-1 subunits) ⇌ H+ + Undecaprenylphosphate + glycerol teichoic acid (n=45), linked, D-ala substituted | cytosol | 3.6.3.40 | 1590_._240_._peg_._311 and 1590_._240_._peg_._312 | -
rxn10199_c: Peptidoglycan subunit synthesis | Undecaprenyl-diphospho-N-acetylmuramoyl--N-acetylglucosamine-L-ala-D-glu-meso-2-6-diaminopimeloyl-D-ala-D-ala + Peptidoglycan polymer (n-1 subunits) ⇌ Bactoprenyl diphosphate + Peptidoglycan polymer (n subunits) | cytosol | - | 1590_._240_._peg_._1083 or 1590_._240_._peg_._3136 | -
rxn12644_c: methionyl aminopeptidase | H2O + ala-L-Thr-L ⇌ L-Alanine + L-Threonine | cytosol | - | 1590_._240_._peg_._233 or 1590_._240_._peg_._954 | -
rxn12639_c: aminopeptidase | H2O + Ala-Gln ⇌ L-Alanine + L-Glutamine | cytosol | 3.4.13.18 | 1590_._240_._peg_._233 or 1590_._240_._peg_._954 | -
rxn12633_c: aminopeptidase | H2O + ala-L-asp-L ⇌ L-Alanine + L-Aspartate | cytosol | 3.4.13.18 | 1590_._240_._peg_._233 or 1590_._240_._peg_._954 | -
rxn12642_c: aminopeptidase | H2O + Ala-His ⇌ L-Alanine + L-Histidine | cytosol | 3.4.13.18 | 1590_._240_._peg_._233 or 1590_._240_._peg_._954 | -
rxn12636_c: methionyl aminopeptidase | H2O + H+ + met-L-ala-L ⇌ L-Alanine + L-Methionine | cytosol | - | 1590_._240_._peg_._233 or 1590_._240_._peg_._954 | -
rxn12635_c: aminopeptidase | H2O + Gly-Met ⇌ Glycine + L-Methionine | cytosol | 3.4.13.18 | 1590_._240_._peg_._233 or 1590_._240_._peg_._954 | -
rxn12845_c: Gly-Leu aminopeptidase | H2O + Gly-Leu ⇌ Glycine + L-Leucine | cytosol | 3.4.11.2 | 1590_._240_._peg_._233 or 1590_._240_._peg_._954 | -
rxn03094_c: Glycodeoxycholate amidohydrolase | H2O + Glycodeoxycholate ⇌ Glycine + Deoxycholate | cytosol | 3.5.1.24 | 1590_._240_._peg_._1757 | -
rxn12645_c: methionyl aminopeptidase | H2O + gly-asn-L ⇌ Glycine + L-Asparagine | cytosol | - | 1590_._240_._peg_._233 or 1590_._240_._peg_._954 | -
rxn03095_c: Taurodeoxycholate amidohydrolase | H2O + Taurodeoxycholate ⇌ Taurine + Deoxycholate | cytosol | 3.5.1.24 | 1590_._240_._peg_._1757 | -
rxn00859_c: L-Histidinol:NAD+ oxidoreductase | H2O + 2 NAD + L-Histidinol ⇌ 2 NADH + 3 H+ + L-Histidine | cytosol | 1.1.1.23 | 1590_._240_._peg_._559 | -
rxn09310_c: thiazole phosphate synthesis | ATP + L-Tyrosine + L-Cysteine + 1-deoxy-D-xylulose5-phosphate → H2O + CO2 + PPi + AMP + L-Alanine + 2 H+ + 4-Methyl-5--2-phosphoethyl-thiazole + 4-Hydroxy-benzylalcohol | cytosol | - | 1590_._240_._peg_._2513 | -
rxn01816_c: O-Succinyl-L-homoserine succinate-lyase (adding cysteine) | Succinate + H+ + Cystathionine ⇌ L-Cysteine + O-Succinyl-L-homoserine | cytosol | 2.5.1.48 | 1590_._240_._peg_._508 | -
rxn06062_c: O-Acylcarnitine acylhydrolase | H2O + O-Acylcarnitine ⇌ Carboxylic acid + H+ + Carnitine | cytosol | 3.1.1.28 | 1590_._240_._peg_._2482 | -
rxn07056_c: rxn07056 | H2O + Amide ⇌ NH3 + Carboxylic acid | cytosol | 3.5.1.1, 3.5.1.12, 3.5.1.19 | 1590_._240_._peg_._1650 or 1590_._240_._peg_._2262 or 1590_._240_._peg_._550 or 1590_._240_._peg_._59 | -
rxn10298_c: palmitoyl-lipoteichoic acid synthesis (n=24), linked, glucose substituted | 24 UDP-glucose + Palmitoyllipoteichoic acid (n=24), linked, unsubstituted ⇌ 24 UDP + Palmitoyllipoteichoic acid (n=24), linked, glucose substituted | cytosol | 2.4.1.52 | 1590_._240_._peg_._2337 or 1590_._240_._peg_._2338 or 1590_._240_._peg_._2339 or 1590_._240_._peg_._2344 | -
rxn05457_c: [Acyl-carrier-protein] acetyltransferase | CoA + Myristoyl-ACP ⇌ Myristoyl-CoA + ACP | cytosol | - | 1590_._240_._peg_._2549 | -
rxn05459_c: stearyl-ACP:[acyl-carrier-protein] transferase | CoA + H+ + Octodecanoyl-ACP ⇌ strcoa + ACP | cytosol | 2.3.1.3 | 1590_._240_._peg_._2549 | -
rxn05453_c: 13-methyl-tetra-decanoyl-ACP:[acyl-carrier-protein] transferase | CoA + 2 H+ + 13-methyl-tetra-decanoyl-ACP ⇌ fa3coa + ACP | cytosol | 2.3.1.0 | 1590_._240_._peg_._2549 | -
rxn05358_c: 2-methylbutanoyl-CoA:[acyl-carrier-protein] transferase | 2-Methylbutyryl-CoA + ACP ⇌ CoA + H+ + 2-methylbutyryl-ACP | cytosol | 2.3.1.0 | 1590_._240_._peg_._2549 | -
rxn05359_c: 4-methyl-3-oxo-hexanoyl-ACP:malonyl-[acyl-carrier-protein] C-acyltransferase (decarboxylating) | Malonyl-acyl-carrierprotein- + 2-methylbutyryl-ACP → CO2 + ACP + 4-methyl-3-oxo-hexanoyl-ACP | cytosol | 2.3.1.0 | (1590_._240_._peg_._2551 or 1590_._240_._peg_._894) and 1590_._240_._peg_._2547 | -
rxn05408_c: 2-methylpropionyl-CoA:[acyl-carrier-protein] transferase | Isobutyryl-CoA + ACP ⇌ CoA + H+ + isobutyryl-ACP | cytosol | 2.3.1.0 | 1590_._240_._peg_._2549 | -
rxn05409_c: 2-methylpropionyl-ACP:malonyl-[acyl-carrier-protein] C-acyltransferase (decarboxylating) | Malonyl-acyl-carrierprotein- + isobutyryl-ACP → CO2 + ACP + 4-methyl-3-oxo-pentanoyl-ACP | cytosol | 2.3.1.0 | (1590_._240_._peg_._2551 or 1590_._240_._peg_._894) and 1590_._240_._peg_._2547 | -
rxn05452_c: 14-methyl-hexa-decanoyl-ACP:[acyl-carrier-protein] transferase | CoA + 2 H+ + 14-methyl-hexa-decanoyl-ACP ⇌ fa12coa + ACP | cytosol | 2.3.1.0 | 1590_._240_._peg_._2549 | -
rxn10215_c: anteisoheptadecanoyl-1-acylglycerol-3-phosphate O-acyltransferase | fa12coa + 1-anteisoheptadecanoyl-sn-glycerol 3-phosphate → CoA + H+ + 1,2-dianteisoheptadecanoyl-sn-glycerol 3-phosphate | cytosol | 2.3.1.51 | - | -
rxn10221_c: anteisoheptadecanoyl-phosphatidate cytidylyltransferase | CTP + 1,2-dianteisoheptadecanoyl-sn-glycerol 3-phosphate ⇌ PPi + H+ + CDP-1,2-dianteisoheptadecanoylglycerol | cytosol | 2.7.7.41 | 1590_._240_._peg_._1799 | -
rxn10260_c: anteisoheptadecanoyl-CDPdiacylglycerol:sn-glycerol-3-phosphate 3-phosphatidyltransferase | Glycerol-3-phosphate + CDP-1,2-dianteisoheptadecanoylglycerol ⇌ CMP + Dianteisoheptadecanoylphosphatidylglycerophosphate | cytosol | 2.7.8.5 | 1590_._240_._peg_._1398 | -
rxn10266_c: anteisoheptadecanoyl-Phosphatidylglycerophosphate phosphohydrolase | H2O + Dianteisoheptadecanoylphosphatidylglycerophosphate → Phosphate + H+ + Dianteisoheptadecanoylphosphatidylglycerol | cytosol | 3.1.3.27 | - | -
rxn10338_c: anteisoheptadecanoyl-cardiolipin synthase | 2 Dianteisoheptadecanoylphosphatidylglycerol → Glycerol + Anteisoheptadecanoylcardiolipin (B. subtilis) | cytosol | - | - | -
rxn08669_c: Glycerophosphodiester phosphodiesterase (Glycerophosphoglycerol) | H2O + Glycerophosphoglycerol ⇌ H+ + Glycerol-3-phosphate + Glycerol | cytosol | 3.1.4.46 | 1590_._240_._peg_._2323 or 1590_._240_._peg_._542 or 1590_._240_._peg_._969 | -
rxn10262_c: isopentadecanoyl-CDPdiacylglycerol:sn-glycerol-3-phosphate 3-phosphatidyltransferase | Glycerol-3-phosphate + CDP-1,2-diisopentadecanoylglycerol ⇌ CMP + Diisopentadecanoylphosphatidylglycerophosphate | cytosol | 2.7.8.5 | 1590_._240_._peg_._1398 | -
rxn10263_c: anteisopentadecanoyl-CDPdiacylglycerol:sn-glycerol-3-phosphate 3-phosphatidyltransferase | Glycerol-3-phosphate + CDP-1,2-dianteisopentadecanoylglycerol ⇌ CMP + Dianteisopentadecanoylphosphatidylglycerophosphate | cytosol | 2.7.8.5 | 1590_._240_._peg_._1398 | -
rxn09111_c: Phosphatidylglycerol synthase (n-C16:0) | Glycerol-3-phosphate + CDP-1,2-dihexadecanoylglycerol ⇌ CMP + Phosphatidylglycerophosphate dihexadecanoyl | cytosol | 2.7.8.5 | 1590_._240_._peg_._1398 | -
rxn09114_c: Phosphatidylglycerol synthase (n-C18:1) | Glycerol-3-phosphate + CDP-1,2-dioctadec-11-enoylglycerol ⇌ CMP + Phosphatidylglycerophosphate dioctadec-11-enoyl | cytosol | 2.7.8.5 | 1590_._240_._peg_._1398 | -
rxn10264_c: isohexadecanoyl-CDPdiacylglycerol:sn-glycerol-3-phosphate 3-phosphatidyltransferase | Glycerol-3-phosphate + CDP-1,2-diisohexadecanoylglycerol ⇌ CMP + Diisohexadecanoylphosphatidylglycerophosphate | cytosol | 2.7.8.5 | 1590_._240_._peg_._1398 | -
rxn09113_c: Phosphatidylglycerol synthase (n-C18:0) | Glycerol-3-phosphate + CDP-1,2-dioctadecanoylglycerol ⇌ CMP + Phosphatidylglycerophosphate dioctadecanoyl | cytosol | 2.7.8.5 | 1590_._240_._peg_._1398 | -
rxn09110_c: Phosphatidylglycerol synthase (n-C14:1) | Glycerol-3-phosphate + CDP-1,2-ditetradec-7-enoylglycerol ⇌ CMP + Phosphatidylglycerophosphate ditetradec-7-enoyl | cytosol | 2.7.8.5 | 1590_._240_._peg_._1398 | -
rxn09109_c: Phosphatidylglycerol synthase (n-C14:0) | Glycerol-3-phosphate + CDP-1,2-ditetradecanoylglycerol ⇌ CMP + Phosphatidylglycerophosphate ditetradecanoyl | cytosol | 2.7.8.5 | 1590_._240_._peg_._1398 | -
rxn10259_c: isoheptadecanoyl-CDPdiacylglycerol:sn-glycerol-3-phosphate 3-phosphatidyltransferase | Glycerol-3-phosphate + CDP-1,2-diisoheptadecanoylglycerol ⇌ CMP + Diisoheptadecanoylphosphatidylglycerophosphate | cytosol | 2.7.8.5 | 1590_._240_._peg_._1398 | -
rxn10265_c: isoheptadecanoyl-Phosphatidylglycerophosphate phosphohydrolase | H2O + Diisoheptadecanoylphosphatidylglycerophosphate → Phosphate + H+ + Diisoheptadecanoylphosphatidylglycerol | cytosol | 3.1.3.27 | - | -
rxn10337_c: isoheptadecanoyl-cardiolipin synthase | 2 Diisoheptadecanoylphosphatidylglycerol → Glycerol + Isoheptadecanoylcardiolipin (B. subtilis) | cytosol | - | - | -
rxn10261_c: isotetradecanoyl-CDPdiacylglycerol:sn-glycerol-3-phosphate 3-phosphatidyltransferase | Glycerol-3-phosphate + CDP-1,2-diisotetradecanoylglycerol ⇌ CMP + Diisotetradecanoylphosphatidylglycerophosphate | cytosol | 2.7.8.5 | 1590_._240_._peg_._1398 | -
rxn09108_c: Phosphatidylglycerol synthase (n-C12:0) | Glycerol-3-phosphate + CDP-1,2-didodecanoylglycerol ⇌ CMP + Phosphatidylglycerophosphate didodecanoyl | cytosol | 2.7.8.5 | 1590_._240_._peg_._1398 | -
rxn09112_c: Phosphatidylglycerol synthase (n-C16:1) | Glycerol-3-phosphate + CDP-1,2-dihexadec-9-enoylglycerol ⇌ CMP + Phosphatidylglycerophosphate dihexadec-9-enoyl | cytosol | 2.7.8.5 | 1590_._240_._peg_._1398 | -
rxn08822_c: Lysophospholipase L2 (2-acylglycerophosphotidate, n-C18:0) | 2 H+ + Glycerol-3-phosphate + ocdca → H2O + 2-octadecanoyl-sn-glycerol 3-phosphate | cytosol | 3.1.1.5 | - | -
rxn09128_c: Phospholipase A1 (phosphatidate, n-C18:0) (periplasm) | H+ + ocdca + 2-octadecanoyl-sn-glycerol 3-phosphate → H2O + 1,2-dioctadecanoyl-sn-glycerol 3-phosphate | cytosol | 3.1.1.32 | - | -
rxn08311_c: CDP-diacylglycerol synthetase (n-C18:0) | CTP + 1,2-dioctadecanoyl-sn-glycerol 3-phosphate ⇌ PPi + H+ + CDP-1,2-dioctadecanoylglycerol | cytosol | 2.7.7.41 | 1590_._240_._peg_._1799 | -
rxn09067_c: Phosphatidate phosphatase (n-C18:0) | H2O + 1,2-dioctadecanoyl-sn-glycerol 3-phosphate → Phosphate + H+ + 1,2-Diacyl-sn-glycerol dioctadecanoyl | cytosol | 3.1.3.4 | - | -
rxn10282_c: stearoyl-UDP-glucosyltransferase (monoglucosyl) | UDP-glucose + 1,2-Diacyl-sn-glycerol dioctadecanoyl → UDP + Monoglucosyl-1,2 distearoylglycerol | cytosol | - | - | -
rxn10273_c: stearoyl-UDP-glucosyltransferase (diglucosyl) | UDP-glucose + Monoglucosyl-1,2 distearoylglycerol → UDP + Diglucosyl-1,2 distearoylglycerol | cytosol | - | - | -
rxn10291_c: stearoyl-lipoteichoic acid synthesis (n=24), linked, unsubstituted | 24 CDPglycerol + Diglucosyl-1,2 distearoylglycerol → 24 CMP + 24 H+ + Stearoyllipoteichoic acid (n=24), linked, unsubstituted | cytosol | 2.7.8.12 | - | -
rxn10300_c: stearoyl-lipoteichoic acid synthesis (n=24), linked, glucose substituted | 24 UDP-glucose + Stearoyllipoteichoic acid (n=24), linked, unsubstituted ⇌ 24 UDP + Stearoyllipoteichoic acid (n=24), linked, glucose substituted | cytosol | 2.4.1.52 | 1590_._240_._peg_._2337 or 1590_._240_._peg_._2338 or 1590_._240_._peg_._2339 or 1590_._240_._peg_._2344 | -
rxn10318_c: stearoyl-lipoteichoic acid synthesis (n=24), unlinked, D-alanine substituted | 24 ATP + 24 D-Alanine + Stearoyllipoteichoic acid (n=24), linked, unsubstituted → 24 PPi + 24 AMP + 48 H+ + Stearoyllipoteichoic acid (n=24), linked, D-alanine substituted | cytosol | - | 1590_._240_._peg_._1769 | -
rxn10309_c: stearoyl-lipoteichoic acid synthesis (n=24), linked, N-acetylglucosamine substituted | 24 UDP-N-acetylglucosamine + Stearoyllipoteichoic acid (n=24), linked, unsubstituted → 24 UDP + Stearoyllipoteichoic acid (n=24), linked, N-acetyl-D-glucosamine | cytosol | 2.7.8.- | - | -
rxn10206_c: anteisoheptadecanoyl-glycerol-3-phosphate O-acyltransferase | Glycerol-3-phosphate + fa12coa → CoA + 1-anteisoheptadecanoyl-sn-glycerol 3-phosphate | cytosol | 2.3.1.15 | - | -
rxn10205_c: isoheptadecanoyl-glycerol-3-phosphate O-acyltransferase | Glycerol-3-phosphate + fa11coa → CoA + 1-isoheptadecanoyl-sn-glycerol 3-phosphate | cytosol | 2.3.1.15 | - | -
rxn10214_c: isoheptadecanoyl-1-acylglycerol-3-phosphate O-acyltransferase | fa11coa + 1-isoheptadecanoyl-sn-glycerol 3-phosphate → CoA + H+ + 1,2-diisoheptadecanoyl-sn-glycerol 3-phosphate | cytosol | 2.3.1.51 | - | -
rxn10220_c: isoheptadecanoyl-phosphatidate cytidylyltransferase | CTP + 1,2-diisoheptadecanoyl-sn-glycerol 3-phosphate ⇌ PPi + H+ + CDP-1,2-diisoheptadecanoylglycerol | cytosol | 2.7.7.41 | 1590_._240_._peg_._1799 | -
rxn10226_c: isoheptadecanoyl-CDPdiacylglycerol-serine O-phosphatidyltransferase | L-Serine + CDP-1,2-diisoheptadecanoylglycerol → CMP + 2 H+ + Diisoheptadecanoylphosphatidylserine | cytosol | 2.7.8.8 | - | -
rxn10232_c: isoheptadecanoyl-phosphatidylserine decarboxylase | 2 H+ + Diisoheptadecanoylphosphatidylserine → CO2 + Diisoheptadecanoylphosphatidylethanolamine | cytosol | 4.1.1.65 | - | -
rxn10238_c: isoheptadecanoyl-phosphatidic acid phosphatase | H2O + 1,2-diisoheptadecanoyl-sn-glycerol 3-phosphate → Phosphate + H+ + 1,2-Diisoheptadecanoyl-sn-glycerol | cytosol | 3.1.3.4 | - | -
rxn10283_c: isoheptadecanoyl-UDP-glucosyltransferase (monoglucosyl) | UDP-glucose + 1,2-Diisoheptadecanoyl-sn-glycerol → UDP + Monoglucosyl-1,2 diisoheptadecanoylglycerol | cytosol | - | - | -
rxn10274_c: isoheptadecanoyl-UDP-glucosyltransferase (diglucosyl) | UDP-glucose + Monoglucosyl-1,2 diisoheptadecanoylglycerol → UDP + Diglucosyl-1,2 diisoheptadecanoylglycerol | cytosol | - | - | -
rxn10292_c: isoheptadecanoyl-lipoteichoic acid synthesis (n=24), linked, unsubstituted | 24 CDPglycerol + Diglucosyl-1,2 diisoheptadecanoylglycerol → 24 CMP + 24 H+ + Isoheptadecanoyllipoteichoic acid (n=24), linked, unsubstituted | cytosol | 2.7.8.12 | - | -
rxn10301_c: isoheptadecanoyl-lipoteichoic acid synthesis (n=24), linked, glucose substituted | 24 UDP-glucose + Isoheptadecanoyllipoteichoic acid (n=24), linked, unsubstituted ⇌ 24 UDP + Isoheptadecanoyllipoteichoic acid (n=24), linked, glucose substituted | cytosol | 2.4.1.52 | 1590_._240_._peg_._2337 or 1590_._240_._peg_._2338 or 1590_._240_._peg_._2339 or 1590_._240_._peg_._2344 | -
rxn10319_c: isoheptadecanoyl-lipoteichoic acid synthesis (n=24), unlinked, D-alanine substituted | 24 ATP + 24 D-Alanine + Isoheptadecanoyllipoteichoic acid (n=24), linked, unsubstituted → 24 PPi + 24 AMP + 48 H+ + Isoheptadecanoyllipoteichoic acid (n=24), linked, D-alanine substituted | cytosol | - | 1590_._240_._peg_._1769 | -
rxn10310_c: isoheptadecanoyl-lipoteichoic acid synthesis (n=24), linked, N-acetylglucosamine substituted | 24 UDP-N-acetylglucosamine + Isoheptadecanoyllipoteichoic acid (n=24), linked, unsubstituted → 24 UDP + Isoheptadecanoyllipoteichoic acid (n=24), linked, N-acetyl-D-glucosamine | cytosol | 2.7.8.- | - | -
rxn10227_c: anteisoheptadecanoyl-CDPdiacylglycerol-serine O-phosphatidyltransferase | L-Serine + CDP-1,2-dianteisoheptadecanoylglycerol → CMP + 2 H+ + Dianteisoheptadecanoylphosphatidylserine | cytosol | 2.7.8.8 | - | -
rxn10233_c: anteisoheptadecanoyl-phosphatidylserine decarboxylase | 2 H+ + Dianteisoheptadecanoylphosphatidylserine → CO2 + Dianteisoheptadecanoylphosphatidylethanolamine | cytosol | 4.1.1.65 | - | -
rxn10239_c: anteisoheptadecanoyl-phosphatidic acid phosphatase | H2O + 1,2-dianteisoheptadecanoyl-sn-glycerol 3-phosphate → Phosphate + H+ + 1,2-Dianteisoheptadecanoyl-sn-glycerol | cytosol | 3.1.3.4 | - | -
rxn10284_c: anteisoheptadecanoyl-UDP-glucosyltransferase (monoglucosyl) | UDP-glucose + 1,2-Dianteisoheptadecanoyl-sn-glycerol → UDP + Monoglucosyl-1,2 dianteisoheptadecanoylglycerol | cytosol | - | - | -
rxn10275_c: anteisoheptadecanoyl-UDP-glucosyltransferase (diglucosyl) | UDP-glucose + Monoglucosyl-1,2 dianteisoheptadecanoylglycerol → UDP + Diglucosyl-1,2 dianteisoheptadecanoylglycerol | cytosol | - | - | -
rxn10293_c: anteisoheptadecanoyl-lipoteichoic acid synthesis (n=24), linked, unsubstituted | 24 CDPglycerol + Diglucosyl-1,2 dianteisoheptadecanoylglycerol → 24 CMP + 24 H+ + Anteisoheptadecanoyllipoteichoic acid (n=24), linked, unsubstituted | cytosol | 2.7.8.12 | - | -
rxn10302_c: anteisoheptadecanoyl-lipoteichoic acid synthesis (n=24), linked, glucose substituted | 24 UDP-glucose + Anteisoheptadecanoyllipoteichoic acid (n=24), linked, unsubstituted ⇌ 24 UDP + Anteisoheptadecanoyllipoteichoic acid (n=24), linked, glucose substituted | cytosol | 2.4.1.52 | 1590_._240_._peg_._2337 or 1590_._240_._peg_._2338 or 1590_._240_._peg_._2339 or 1590_._240_._peg_._2344 | -
rxn10320_c: anteisoheptadecanoyl-lipoteichoic acid synthesis (n=24), unlinked, D-alanine substituted | 24 ATP + 24 D-Alanine + Anteisoheptadecanoyllipoteichoic acid (n=24), linked, unsubstituted → 24 PPi + 24 AMP + 48 H+ + Anteisoheptadecanoyllipoteichoic acid (n=24), linked, D-alanine substituted | cytosol | - | 1590_._240_._peg_._1769 | -
rxn10311_c: anteisoheptadecanoyl-lipoteichoic acid synthesis (n=24), linked, N-acetylglucosamine substituted | 24 UDP-N-acetylglucosamine + Anteisoheptadecanoyllipoteichoic acid (n=24), linked, unsubstituted → 24 UDP + Anteisoheptadecanoyllipoteichoic acid (n=24), linked, N-acetyl-D-glucosamine | cytosol | 2.7.8.- | - | -
rxn05451_c: 12-methyl-tetra-decanoyl-ACP:[acyl-carrier-protein] transferase | CoA + 2 H+ + 12-methyl-tetra-decanoyl-ACP ⇌ fa4coa + ACP | cytosol | 2.3.1.0 | 1590_._240_._peg_._2549 | -
rxn05455_c: 12-methyl-tridecanoyl-ACP:[acyl-carrier-protein] transferase | CoA + 2 H+ + 12-methyl-tridecanoyl-ACP ⇌ fa1coa + ACP | cytosol | 2.3.1.0 | 1590_._240_._peg_._2549 | -
rxn05454_c: 15-methyl-hexa-decanoyl-ACP:[acyl-carrier-protein] transferase | CoA + 2 H+ + 15-methyl-hexa-decanoyl-ACP ⇌ fa11coa + ACP | cytosol | 2.3.1.0 | 1590_._240_._peg_._2549 | -
rxn05456_c: 14-methyl-pentadecanoyl-ACP:[acyl-carrier-protein] transferase | CoA + 2 H+ + 14-methyl-pentadecanoyl-ACP ⇌ fa6coa + ACP | cytosol | 2.3.1.0 | 1590_._240_._peg_._2549 | -
rxn05383_c: 3-methylbutanoyl-CoA:[acyl-carrier-protein] transferase | Isovaleryl-CoA + ACP ⇌ CoA + H+ + isovaleryl-ACP | cytosol | 2.3.1.0 | 1590_._240_._peg_._2549 | -
rxn05384_c: 3-methylbutanoyl-ACP:malonyl-[acyl-carrier-protein] C-acyltransferase (decarboxylating) | Malonyl-acyl-carrierprotein- + isovaleryl-ACP → CO2 + ACP + 5-methyl-3-oxo-hexanoyl-ACP | cytosol | 2.3.1.0 | (1590_._240_._peg_._2551 or 1590_._240_._peg_._894) and 1590_._240_._peg_._2547 | -
rxn05385_c: 5-methyl-3-oxo-hexanoyl-ACP:NADP+ oxidoreductase | NADPH + H+ + 5-methyl-3-oxo-hexanoyl-ACP → NADP + 5-methyl-3-hydroxy-hexanoyl-ACP | cytosol | 1.1.1.0 | - | -
rxn05386_c: 5-methyl-3-hydroxy-hexanoyl-ACP hydro-lyase | 5-methyl-3-hydroxy-hexanoyl-ACP → H2O + 5-methyl-trans-hex-2-enoyl-ACP | cytosol | 4.2.1.0 | - | -
rxn05439_c: 5-methyl-trans-hex-2-enoyl-ACP:NAD+ oxidoreductase (A-specific) | NADH + H+ + 5-methyl-trans-hex-2-enoyl-ACP → NAD + 5-methyl-hexanoyl-ACP | cytosol | 1.3.1.0 | 1590_._240_._peg_._2541 | -
rxn05388_c: 5-methyl-hexanoyl-ACP:malonyl-[acyl-carrier-protein] C-acyltransferase (decarboxylating) | Malonyl-acyl-carrierprotein- + 5-methyl-hexanoyl-ACP → CO2 + ACP + 7-methyl-3-oxo-octanoyl-ACP | cytosol | 2.3.1.0 | (1590_._240_._peg_._2551 or 1590_._240_._peg_._894) and 1590_._240_._peg_._2547 | -
rxn05389_c: 7-methyl-3-oxo-octanoyl-ACP:NADP+ oxidoreductase | NADPH + H+ + 7-methyl-3-oxo-octanoyl-ACP → NADP + 7-methyl-3-hydroxy-octanoyl-ACP | cytosol | 1.1.1.0 | - | -
rxn05390_c: 7-methyl-3-hydroxy-octanoyl-ACP hydro-lyase | 7-methyl-3-hydroxy-octanoyl-ACP → H2O + 7-methyl-trans-oct-2-enoyl-ACP | cytosol | 4.2.1.0 | - | -
rxn05440_c: 7-methyl-trans-oct-2-enoyl-ACP:NAD+ oxidoreductase (A-specific) | NADH + H+ + 7-methyl-trans-oct-2-enoyl-ACP → NAD + 7-methyl-octanoyl-ACP | cytosol | 1.3.1.0 | 1590_._240_._peg_._2541 | -
rxn05392_c: 7-methyl-octanoyl-ACP:malonyl-[acyl-carrier-protein] C-acyltransferase (decarboxylating) | Malonyl-acyl-carrierprotein- + 7-methyl-octanoyl-ACP → CO2 + ACP + 9-methyl-3-oxo-decanoyl-ACP | cytosol | 2.3.1.0 | (1590_._240_._peg_._2551 or 1590_._240_._peg_._894) and 1590_._240_._peg_._2547 | -
rxn05393_c: 9-methyl-3-oxo-decanoyl-ACP:NADP+ oxidoreductase | NADPH + H+ + 9-methyl-3-oxo-decanoyl-ACP → NADP + 9-methyl-3-hydroxy-decanoyl-ACP | cytosol | 1.1.1.0 | - | -
rxn05394_c: 9-methyl-3-hydroxy-decanoyl-ACP hydro-lyase | 9-methyl-3-hydroxy-decanoyl-ACP → H2O + 9-methyl-trans-dec-2-enoyl-ACP | cytosol | 4.2.1.0 | - | -
rxn05441_c: 9-methyl-trans-dec-2-enoyl-ACP:NAD+ oxidoreductase (A-specific) | NADH + H+ + 9-methyl-trans-dec-2-enoyl-ACP → NAD + 9-methyl-decanoyl-ACP | cytosol | 1.3.1.0 | 1590_._240_._peg_._2541 | -
rxn05396_c: 9-methyl-decanoyl-ACP:malonyl-[acyl-carrier-protein] C-acyltransferase (decarboxylating) | Malonyl-acyl-carrierprotein- + 9-methyl-decanoyl-ACP → CO2 + ACP + 11-methyl-3-oxo-dodecanoyl-ACP | cytosol | 2.3.1.0 | (1590_._240_._peg_._2551 or 1590_._240_._peg_._894) and 1590_._240_._peg_._2547 | -
rxn05397_c: 11-methyl-3-oxo-dodecanoyl-ACP:NADP+ oxidoreductase | NADPH + H+ + 11-methyl-3-oxo-dodecanoyl-ACP → NADP + 11-methyl-3-hydroxy-dodecanoyl-ACP | cytosol | 1.1.1.0 | - | -
rxn05398_c: 11-methyl-3-hydroxy-dodecanoyl-ACP hydro-lyase | 11-methyl-3-hydroxy-dodecanoyl-ACP → H2O + 11-methyl-trans-dodec-2-enoyl-ACP | cytosol | 4.2.1.0 | - | -
rxn05442_c: 11-methyl-trans-dodec-2-enoyl-ACP:NAD+ oxidoreductase (A-specific) | NADH + H+ + 11-methyl-trans-dodec-2-enoyl-ACP → NAD + 11-methyl-dodecanoyl-ACP | cytosol | 1.3.1.0 | 1590_._240_._peg_._2541 | -
rxn05400_c: 11-methyl-dodecanoyl-ACP:malonyl-[acyl-carrier-protein] C-acyltransferase (decarboxylating) | Malonyl-acyl-carrierprotein- + 11-methyl-dodecanoyl-ACP → CO2 + ACP + 13-methyl-3-oxo-tetra-decanoyl-ACP | cytosol | 2.3.1.0 | (1590_._240_._peg_._2551 or 1590_._240_._peg_._894) and 1590_._240_._peg_._2547 | -
rxn05401_c: 13-methyl-3-oxo-tetra-decanoyl-ACP:NADP+ oxidoreductase | NADPH + H+ + 13-methyl-3-oxo-tetra-decanoyl-ACP → NADP + 13-methyl-3-hydroxy-tetra-decanoyl-ACP | cytosol | 1.1.1.0 | - | -
rxn05402_c: 13-methyl-3-hydroxy-tetra-decanoyl-ACP hydro-lyase | 13-methyl-3-hydroxy-tetra-decanoyl-ACP → H2O + 13-methyl-trans-tetra-dec-2-enoyl-ACP | cytosol | 4.2.1.0 | - | -
rxn05443_c: 13-methyl-trans-tetra-dec-2-enoyl-ACP:NAD+ oxidoreductase (A-specific) | NADH + H+ + 13-methyl-trans-tetra-dec-2-enoyl-ACP → NAD + 13-methyl-tetra-decanoyl-ACP | cytosol | 1.3.1.0 | 1590_._240_._peg_._2541 | -
rxn05404_c: 13-methyl-tetra-decanoyl-ACP:malonyl-[acyl-carrier-protein] C-acyltransferase (decarboxylating) | Malonyl-acyl-carrierprotein- + 13-methyl-tetra-decanoyl-ACP → CO2 + ACP + 15-methyl-3-oxo-hexa-decanoyl-ACP | cytosol | 2.3.1.0 | (1590_._240_._peg_._2551 or 1590_._240_._peg_._894) and 1590_._240_._peg_._2547 | -
rxn05405_c: 15-methyl-3-oxo-hexa-decanoyl-ACP:NADP+ oxidoreductase | NADPH + H+ + 15-methyl-3-oxo-hexa-decanoyl-ACP → NADP + 15-methyl-3-hydroxy-hexa-decanoyl-ACP | cytosol | 1.1.1.0 | - | -
rxn05406_c: 15-methyl-3-hydroxy-hexa-decanoyl-ACP hydro-lyase | 15-methyl-3-hydroxy-hexa-decanoyl-ACP → H2O + 15-methyl-trans-hexa-dec-2-enoyl-ACP | cytosol | 4.2.1.0 | - | -
rxn05444_c: 15-methyl-trans-hexa-dec-2-enoyl-ACP:NAD+ oxidoreductase (A-specific) | NADH + H+ + 15-methyl-trans-hexa-dec-2-enoyl-ACP → NAD + 15-methyl-hexa-decanoyl-ACP | cytosol | 1.3.1.0 | 1590_._240_._peg_._2541 | -
rxn05360_c: 4-methyl-3-oxo-hexanoyl-ACP:NADP+ oxidoreductase | NADPH + H+ + 4-methyl-3-oxo-hexanoyl-ACP → NADP + 4-methyl-3-hydroxy-hexanoyl-ACP | cytosol | 1.1.1.0 | - | -
rxn05361_c: 4-methyl-3-hydroxy-hexanoyl-ACP hydro-lyase | 4-methyl-3-hydroxy-hexanoyl-ACP → H2O + 4-methyl-trans-hex-2-enoyl-ACP | cytosol | 4.2.1.0 | - | -
rxn05433_c: 4-methyl-trans-hex-2-enoyl-ACP:NAD+ oxidoreductase (A-specific) | NADH + H+ + 4-methyl-trans-hex-2-enoyl-ACP → NAD + 4-methyl-hexanoyl-ACP | cytosol | 1.3.1.0 | 1590_._240_._peg_._2541 | -
rxn05363_c: 4-methyl-hexanoyl-ACP:malonyl-[acyl-carrier-protein] C-acyltransferase (decarboxylating) | Malonyl-acyl-carrierprotein- + 4-methyl-hexanoyl-ACP → CO2 + ACP + 6-methyl-3-oxo-octanoyl-ACP | cytosol | 2.3.1.0 | (1590_._240_._peg_._2551 or 1590_._240_._peg_._894) and 1590_._240_._peg_._2547 | -
rxn05364_c: 6-methyl-3-oxo-octanoyl-ACP:NADP+ oxidoreductase | NADPH + H+ + 6-methyl-3-oxo-octanoyl-ACP → NADP + 6-methyl-3-hydroxy-octanoyl-ACP | cytosol | 1.1.1.0 | - | -
rxn05365_c: 6-methyl-3-hydroxy-octanoyl-ACP hydro-lyase | 6-methyl-3-hydroxy-octanoyl-ACP → H2O + 6-methyl-trans-oct-2-enoyl-ACP | cytosol | 4.2.1.0 | - | -
rxn05434_c: 6-methyl-trans-oct-2-enoyl-ACP:NAD+ oxidoreductase (A-specific) | NADH + H+ + 6-methyl-trans-oct-2-enoyl-ACP → NAD + 6-methyl-octanoyl-ACP | cytosol | 1.3.1.0 | 1590_._240_._peg_._2541 | -
rxn05367_c: 6-methyl-octanoyl-ACP:malonyl-[acyl-carrier-protein] C-acyltransferase (decarboxylating) | Malonyl-acyl-carrierprotein- + 6-methyl-octanoyl-ACP → CO2 + ACP + 8-methyl-3-oxo-decanoyl-ACP | cytosol | 2.3.1.0 | (1590_._240_._peg_._2551 or 1590_._240_._peg_._894) and 1590_._240_._peg_._2547 | -
rxn05368_c: 8-methyl-3-oxo-decanoyl-ACP:NADP+ oxidoreductase | NADPH + H+ + 8-methyl-3-oxo-decanoyl-ACP → NADP + 8-methyl-3-hydroxy-decanoyl-ACP | cytosol | 1.1.1.0 | - | -
rxn05369_c: 8-methyl-3-hydroxy-decanoyl-ACP hydro-lyase | 8-methyl-3-hydroxy-decanoyl-ACP → H2O + 8-methyl-trans-dec-2-enoyl-ACP | cytosol | 4.2.1.0 | - | -
rxn05435_c: 8-methyl-trans-dec-2-enoyl-ACP:NAD+ oxidoreductase (A-specific) | NADH + H+ + 8-methyl-trans-dec-2-enoyl-ACP → NAD + 8-methyl-decanoyl-ACP | cytosol | 1.3.1.0 | 1590_._240_._peg_._2541 | -
rxn05371_c: 8-methyl-decanoyl-ACP:malonyl-[acyl-carrier-protein] C-acyltransferase (decarboxylating) | Malonyl-acyl-carrierprotein- + 8-methyl-decanoyl-ACP → CO2 + ACP + 10-methyl-3-oxo-dodecanoyl-ACP | cytosol | 2.3.1.0 | (1590_._240_._peg_._2551 or 1590_._240_._peg_._894) and 1590_._240_._peg_._2547 | -
rxn05372_c: 10-methyl-3-oxo-dodecanoyl-ACP:NADP+ oxidoreductase | NADPH + H+ + 10-methyl-3-oxo-dodecanoyl-ACP → NADP + 10-methyl-3-hydroxy-dodecanoyl-ACP | cytosol | 1.1.1.0 | - | -
rxn05373_c: 10-methyl-3-hydroxy-dodecanoyl-ACP hydro-lyase | 10-methyl-3-hydroxy-dodecanoyl-ACP → H2O + 10-methyl-trans-dodec-2-enoyl-ACP | cytosol | 4.2.1.0 | - | -
rxn05436_c: 10-methyl-trans-dodec-2-enoyl-ACP:NAD+ oxidoreductase (A-specific) | NADH + H+ + 10-methyl-trans-dodec-2-enoyl-ACP → NAD + 10-methyl-dodecanoyl-ACP | cytosol | 1.3.1.0 | 1590_._240_._peg_._2541 | -
rxn05375_c: 10-methyl-dodecanoyl-ACP:malonyl-[acyl-carrier-protein] C-acyltransferase (decarboxylating) | Malonyl-acyl-carrierprotein- + 10-methyl-dodecanoyl-ACP → CO2 + ACP + 12-methyl-3-oxo-tetra-decanoyl-ACP | cytosol | 2.3.1.0 | (1590_._240_._peg_._2551 or 1590_._240_._peg_._894) and 1590_._240_._peg_._2547 | -
rxn05376_c: 12-methyl-3-oxo-tetra-decanoyl-ACP:NADP+ oxidoreductase | NADPH + H+ + 12-methyl-3-oxo-tetra-decanoyl-ACP → NADP + 12-methyl-3-hydroxy-tetra-decanoyl-ACP | cytosol | 1.1.1.0 | - | -
rxn05377_c: 12-methyl-3-hydroxy-tetra-decanoyl-ACP hydro-lyase | 12-methyl-3-hydroxy-tetra-decanoyl-ACP → H2O + 12-methyl-trans-tetra-dec-2-enoyl-ACP | cytosol | 4.2.1.0 | - | -